Clostridium bifermentans ATCC 19299 (qBioTurin/EpiCell_CDifficile): beta-Alanine metabolism
Organism: Paraclostridium bifermentans ATCC 19299
4 reactions and 8 genes.

- 4-Aminobutanal + Water + Nicotinamide adenine dinucleotide → 4-Aminobutanoate + 2 proton + Nicotinamide adenine dinucleotide - reduced in the cytosol. Aminobutyraldehyde Dehydrogenase (EC 1.2.1.-, 1.2.1.19, 1.2.1.3), encoded by g.208271.CDS.787 or g.208271.CDS.2366.
- 4-Aminobutanal + Water + Nicotinamide adenine dinucleotide phosphate ⇌ 4-Aminobutanoate + 2 proton + Nicotinamide adenine dinucleotide phosphate - reduced in the cytosol. 4-Aminobutyraldehyde:nad[c]+ oxidoreductase, encoded by g.208271.CDS.787.
- L-aspartate(1-) + proton → beta-alanine + carbon dioxide in the cytosol. Aspartate 1-Decarboxylase (EC 4.1.1.11, 4.1.1.15), encoded by (g.208271.CDS.2445 or g.208271.CDS.2949 or g.208271.CDS.3153 or g.208271.CDS.3290) or (g.208271.CDS.2981 or g.208271.CDS.2284).
- beta-Aminopropion aldehyde + Water + Nicotinamide adenine dinucleotide → beta-alanine + 2 proton + Nicotinamide adenine dinucleotide - reduced in the cytosol. Beta-Aminopropion Aldehyde:NAD+ Oxidoreductase, encoded by g.208271.CDS.787.

Genes: g.208271.CDS.787, g.208271.CDS.2366, g.208271.CDS.2445, g.208271.CDS.2949, g.208271.CDS.3153, g.208271.CDS.3290, g.208271.CDS.2981, g.208271.CDS.2284